Generated by homology with MetaCyc database (JunGeng/Microbiota-D3): L-arginine biosynthesis II (acetyl cycle)
Organism: Ruminococcus bromii
5 reactions and 6 genes.

1. acetylornithine aminotransferase;acetylornithine transaminase;N-acetylornithine aminotransferase (ACETYLORNTRANSAM-RXN), EC 2.6.1.11
   2-oxoglutarate + N-acetyl-L-ornithine ⇌ N-acetyl-L-glutamate 5-semialdehyde + L-glutamate  (system)
   Genes: WP_092978397.1

2. carbamoyl phosphate synthase;carbamoyl-phosphate synthetase;carbamoyl phosphate synthetase;glutamine-dependent carbamoyl-phosphate synthase;carbamoyl-phosphate synthase (glutamine-hydrolysing) (CARBPSYN-RXN), EC 6.3.5.5
   2 ATP + L-glutamine + hydrogencarbonate + H2O → 2 ADP + carbamoyl phosphate + L-glutamate + 2 H+ + phosphate  (system)
   Genes: WP_092976739.1 or WP_092976742.1

3. L-ornithine carbamoyltransferase;ornithine carbamoyltransferase, catabolic (ORNCARBAMTRANSFER-RXN), EC 2.1.3.3
   carbamoyl phosphate + L-ornithine ⇌ L-citrulline + H+ + phosphate  (system)
   Genes: WP_092978381.1

4. arginosuccinate synthetase;argininosuccinate synthase (ARGSUCCINSYN-RXN), EC 6.3.4.5
   ATP + L-aspartate + L-citrulline → AMP + L-arginino-succinate + diphosphate + H+  (system)
   Genes: WP_092978393.1

5. argininosuccinate lyase;argininosuccinase (ARGSUCCINLYA-RXN), EC 4.3.2.1
   L-arginino-succinate ⇌ L-arginine + fumarate  (system)
   Genes: WP_092978391.1

Genes: WP_092978393.1, WP_092978391.1, WP_092978397.1, WP_092976739.1, WP_092976742.1, WP_092978381.1